Geraniol degradation in Pseudomonas aeruginosa
Subsystem of Pseudomonas_aeruginosa_W36662_SEED_model (liaochen1988/Source_code_for_Pseudomonas_Metabolomics_Paper), a genome-scale metabolic model of Pseudomonas aeruginosa. It holds 4 reactions and 6 genes.
The model file names no subsystems; reactions are grouped by the subsystem or pathway that their identifiers have in BiGG, VMH, KEGG or MetaCyc, so a group may be only a fragment of its pathway.

1. rxn07875 (rxn07875_c0), EC 1.2.1.-, 1.2.1.86
   H2O + NAD + Geranial ⇌ NADH + 2 H+ + Geranic acid  (cytosol_0)
   Genes: fig|287.6637.peg.3997

2. rxn07876 (rxn07876_c0), EC 1.2.1.-
   H2O + NAD + (R)-(+)-Citronellal ⇌ NADH + 2 H+ + Citronellate  (cytosol_0)
   Genes: fig|287.6637.peg.3997

3. rxn07885 (rxn07885_c0), EC 1.2.1.-
   H2O + NAD + (S)-(-)-Citronellal ⇌ NADH + 2 H+ + Citronellate  (cytosol_0)
   Genes: fig|287.6637.peg.3997

4. 3-hydroxy-5-methylhex-4-enoyl-CoA:NAD+ oxidoreductase (rxn07883_c0), EC 1.1.1.35
   NAD + 3-Hydroxy-5-methylhex-4-enoyl-CoA ⇌ NADH + H+ + 5-Methyl-3-oxo-4-hexenoyl-CoA  (cytosol_0)
   Genes: fig|287.6637.peg.3175 or fig|287.6637.peg.3889 or fig|287.6637.peg.2166 or fig|287.6637.peg.6028 or fig|287.6637.peg.2278